Transport in Dyella thiooxydans
Subsystem of KBase model GCF_001641285.1, a genome-scale metabolic model of Dyella thiooxydans. It holds 41 reactions and 41 genes.
The model file names no subsystems; reactions are grouped by the subsystem or pathway that their identifiers have in BiGG, VMH, KEGG or MetaCyc, so a group may be only a fragment of its pathway.

1. ADNt2r
   H+ [extracellular space] + Adenosine [extracellular space] <=> H+ [cytosol] + Adenosine [cytosol]
   Genes: ATSB10_RS11240

2. Lead (Pb+2) ABC transporter
   H2O [cytosol] + ATP [cytosol] + Pb [cytosol] => ADP [cytosol] + Phosphate [cytosol] + H+ [cytosol] + Pb [extracellular space]
   Genes: ATSB10_RS02500

3. deoxyuridine transport in via proton symport
   H+ [extracellular space] + Deoxyuridine [extracellular space] <=> H+ [cytosol] + Deoxyuridine [cytosol]
   Genes: ATSB10_RS11240

4. phosphate ABC transporter permease protein
   PPi [cytosol] + H+ [cytosol] => PPi [extracellular space] + H+ [extracellular space]
   Genes: ATSB10_RS00055

5. salicin transport via PEP:Pyr PTS
   Phosphoenolpyruvate [cytosol] + Salicin [extracellular space] <=> Pyruvate [cytosol] + Salicin-6P [cytosol]
   Genes: ATSB10_RS18725

6. INSt2r
   H+ [extracellular space] + Inosine [extracellular space] <=> H+ [cytosol] + Inosine [cytosol]
   Genes: ATSB10_RS11240

7. Transport of cytidine, extracellular
   H+ [extracellular space] + Cytidine [extracellular space] <=> H+ [cytosol] + Cytidine [cytosol]
   Genes: ATSB10_RS11240

8. Transport of thymidine, extracellular
   H+ [extracellular space] + Thymidine [extracellular space] <=> H+ [cytosol] + Thymidine [cytosol]
   Genes: ATSB10_RS11240

9. transport of (r)-3-hydroxybutanoate [extraorganism-cytosol](passive)
   (R)-3-Hydroxybutanoate [extracellular space] <=> (R)-3-Hydroxybutanoate [cytosol]
   Genes: ATSB10_RS00920

10. Ammonia transport via diffusion
   NH3 [extracellular space] <=> NH3 [cytosol]
   Genes: ATSB10_RS08720 and ATSB10_RS14585

11. cytochrome oxidase bo3 (ubiquinol-8: 2.5 protons)
   0.5 O2 [cytosol] + 2.5 H+ [cytosol] + Ubiquinol-8 [cytosol] => H2O [cytosol] + 2.5 H+ [extracellular space] + Ubiquinone-8 [cytosol]
   Genes: (ATSB10_RS03805 and ATSB10_RS02180) or (ATSB10_RS03815 and ATSB10_RS02190) or (ATSB10_RS02195 and ATSB10_RS03820) or (ATSB10_RS03810 and ATSB10_RS02185) or (ATSB10_RS05740 and ATSB10_RS11805 and ATSB10_RS11810 and ATSB10_RS05735) or ATSB10_RS03640 or (ATSB10_RS10195 and ATSB10_RS10190) or (ATSB10_RS05725 and ATSB10_RS05720)

12. Transport of deoxyadenosine, extracellular
   H+ [extracellular space] + Deoxyadenosine [extracellular space] <=> H+ [cytosol] + Deoxyadenosine [cytosol]
   Genes: ATSB10_RS11240

13. Hexadecanoate transport via proton symport
   H+ [extracellular space] + Palmitate [extracellular space] <=> H+ [cytosol] + Palmitate [cytosol]
   Genes: ATSB10_RS12630

14. Transport of deoxycytidine, extracellular
   H+ [extracellular space] + Deoxycytidine [extracellular space] <=> H+ [cytosol] + Deoxycytidine [cytosol]
   Genes: ATSB10_RS11240

15. deoxyguanosine transport in via proton symport
   H+ [extracellular space] + Deoxyguanosine [extracellular space] <=> H+ [cytosol] + Deoxyguanosine [cytosol]
   Genes: ATSB10_RS11240

16. allantoin transport in via proton symport
   H+ [extracellular space] + Allantoin [extracellular space] <=> H+ [cytosol] + Allantoin [cytosol]
   Genes: ATSB10_RS04990

17. deoxyinosine transport in via proton symport
   H+ [extracellular space] + Deoxyinosine [extracellular space] <=> H+ [cytosol] + Deoxyinosine [cytosol]
   Genes: ATSB10_RS11240

18. cytosine transport in via proton symport
   H+ [extracellular space] + Cytosine [extracellular space] <=> H+ [cytosol] + Cytosine [cytosol]
   Genes: ATSB10_RS04990

19. Thiamine transporter
   H+ [extracellular space] + Thiamin [extracellular space] <=> H+ [cytosol] + Thiamin [cytosol]
   Genes: ATSB10_RS04990

20. Inorganic phosphate transporter, EC 2.A.20.-.-
   Phosphate [cytosol] + H+ [cytosol] => Phosphate [extracellular space] + H+ [extracellular space]
   Genes: ATSB10_RS00055

21. ZN2t4
   Zn2+ [cytosol] + H+ [extracellular space] + K+ [extracellular space] <=> Zn2+ [extracellular space] + H+ [cytosol] + K+ [cytosol]
   Genes: ATSB10_RS13875

22. Proton sodium antiport
   H+ [cytosol] + Na+ [extracellular space] <=> H+ [extracellular space] + Na+ [cytosol]
   Genes: ATSB10_RS13115 or ATSB10_RS04385 or ATSB10_RS04385

23. Tetradecanoate transport via proton symport
   H+ [extracellular space] + Myristic acid [extracellular space] <=> H+ [cytosol] + Myristic acid [cytosol]
   Genes: ATSB10_RS12630

24. cobalt transport in/out via permease (no H+)
   Co2+ [cytosol] <=> Co2+ [extracellular space]
   Genes: ATSB10_RS10255

25. Guanosine ion-coupled transport
   H+ [extracellular space] + Guanosine [extracellular space] <=> H+ [cytosol] + Guanosine [cytosol]
   Genes: ATSB10_RS11240

26. chlorideion transport out via diffusion
   Cl- [cytosol] <=> Cl- [extracellular space]
   Genes: ATSB10_RS05125 and ATSB10_RS01680

27. cadminum transport out via antiport
   H+ [extracellular space] + K+ [extracellular space] + Cd2+ [cytosol] <=> H+ [cytosol] + K+ [cytosol] + Cd2+ [extracellular space]
   Genes: ATSB10_RS13875

28. glucose/mannose:H+ permease
   D-Glucose [extracellular space] + H+ [cytosol] + D-Mannose [cytosol] <=> D-Glucose [cytosol] + H+ [extracellular space] + D-Mannose [extracellular space]
   Genes: ATSB10_RS18695

29. sulfate transport in via proton symport, EC 2.A.53.-.-
   Sulfate [extracellular space] + H+ [extracellular space] <=> Sulfate [cytosol] + H+ [cytosol]
   Genes: ATSB10_RS02395

30. cytochrome-c oxidase (H+/e- = 2), EC 1.9.3.1
   0.5 O2 [cytosol] + 6 H+ [cytosol] + 2 Cytochrome c2+ [cytosol] <=> H2O [cytosol] + 4 H+ [extracellular space] + 2 Cytochrome c3+ [cytosol]
   Genes: ATSB10_RS12590 and ATSB10_RS12580 and ATSB10_RS12585

31. O2 transport via diffusion
   O2 [extracellular space] <=> O2 [cytosol]

32. Uracil permease, EC 2.A.40.-.-
   H+ [extracellular space] + Uracil [extracellular space] <=> H+ [cytosol] + Uracil [cytosol]
   Genes: ATSB10_RS04990

33. Octadecanoate transport via proton symport
   H+ [extracellular space] + ocdca [extracellular space] <=> H+ [cytosol] + ocdca [cytosol]
   Genes: ATSB10_RS12630

34. CO2 transporter via diffusion
   CO2 [extracellular space] <=> CO2 [cytosol]

35. transport of 4-hydroxybenzyl alcohol [extraorganism-cytosol](passive)
   4-Hydroxy-benzylalcohol [cytosol] => 4-Hydroxy-benzylalcohol [extracellular space]

36. Copper transport via ABC system
   H2O [cytosol] + ATP [cytosol] + Cu2+ [extracellular space] => ADP [cytosol] + Phosphate [cytosol] + Cu2+ [cytosol] + H+ [cytosol]
   Genes: ATSB10_RS11375 and ATSB10_RS13655 and ATSB10_RS02500

37. Copper-transporting ATPase, EC 3.6.3.-, 3.6.3.4, 3.A.3.-.-
   H2O [cytosol] + ATP [cytosol] + Cu2+ [cytosol] => ADP [cytosol] + Phosphate [cytosol] + Cu2+ [extracellular space] + H+ [cytosol]
   Genes: ATSB10_RS11375 and ATSB10_RS13655 and ATSB10_RS02500

38. Mg2+-importing ATPase, EC 3.6.3.2, 7.2.2.m
   H2O [cytosol] + ATP [cytosol] + Mg [extracellular space] => ADP [cytosol] + Phosphate [cytosol] + H+ [cytosol] + Mg [cytosol]

39. magnesium transport in/out via permease (no H+), EC 1.A.35.-.-
   Mg [cytosol] <=> Mg [extracellular space]
   Genes: ATSB10_RS10255

40. EX_pro_L_e
   L-Proline [cytosol] <=> L-Proline [extracellular space]
   Genes: ATSB10_RS07030 and ATSB10_RS04425

41. L-proline transport in via proton symport
   H+ [extracellular space] + L-Proline [extracellular space] <=> H+ [cytosol] + L-Proline [cytosol]
   Genes: ATSB10_RS07030 and ATSB10_RS04425

Genes: ATSB10_RS11240, ATSB10_RS02500, ATSB10_RS00055, ATSB10_RS18725, ATSB10_RS11375, ATSB10_RS13655, ATSB10_RS00920, ATSB10_RS08720, ATSB10_RS14585, ATSB10_RS03805, ATSB10_RS02180, ATSB10_RS03815, ATSB10_RS02190, ATSB10_RS02195, ATSB10_RS03820, ATSB10_RS03810, ATSB10_RS02185, ATSB10_RS05740, ATSB10_RS11805, ATSB10_RS11810, ATSB10_RS05735, ATSB10_RS03640, ATSB10_RS10195, ATSB10_RS10190, ATSB10_RS05725, ATSB10_RS05720, ATSB10_RS12630, ATSB10_RS04990, ATSB10_RS13875, ATSB10_RS07030, ATSB10_RS04425, ATSB10_RS13115, ATSB10_RS04385, ATSB10_RS10255, ATSB10_RS05125, ATSB10_RS01680, ATSB10_RS18695, ATSB10_RS02395, ATSB10_RS12590, ATSB10_RS12580, ATSB10_RS12585